Lactobacillus coryniformis subsp. coryniformis KCTC 3167 = DSM 20001 (Tjmoutinho/Lactobacillus): Streptomycin biosynthesis
Organism: Loigolactobacillus coryniformis subsp. coryniformis KCTC 3167 = DSM 20001
7 reactions and 12 genes.
The model file names no subsystems; reactions are grouped by the subsystem or pathway that their identifiers have in BiGG, VMH, KEGG or MetaCyc, so a group may be only a fragment of its pathway.

reaction | equation | compartment | EC | gene rule | PMID
rxn01675_c: dTTP:alpha-D-glucose-1-phosphate thymidylyltransferase | Glucose-1-phosphate + TTP <-> PPi + dTDPglucose | cytosol | 2.7.7.24 | 913848_._7_._peg_._2616 or 913848_._7_._peg_._2812 | -
rxn01997_c: dTDPglucose 4,6-hydro-lyase | dTDPglucose -> H2O + dTDP-4-oxo-6-deoxy-D-glucose | cytosol | 4.2.1.46 | 913848_._7_._peg_._2614 or 913848_._7_._peg_._2810 | -
rxn02000_c: dTDP-4-dehydro-6-deoxy-D-glucose 3,5-epimerase | dTDP-4-oxo-6-deoxy-D-glucose <-> dTDP-4-oxo-L-rhamnose | cytosol | 5.1.3.13 | 913848_._7_._peg_._2615 or 913848_._7_._peg_._2811 | -
rxn02003_c: dTDP-6-deoxy-L-mannose:NADP+ 4-oxidoreductase | NADP + dTDP-rhamnose <-> NADPH + H+ + dTDP-4-oxo-L-rhamnose | cytosol | 1.1.1.133 | (913848_._7_._peg_._2613 or 913848_._7_._peg_._2809) or (913848_._7_._peg_._2613 or 913848_._7_._peg_._2809) | -
rxn00883_c: 1D-myo-Inositol 3-phosphate phosphohydrolase | H2O + Inositol 3-phosphate -> Phosphate + L-Inositol | cytosol | 3.1.3.25 | 913848_._7_._peg_._1304 | -
rxn01593_c: ATP:streptomycin 6-phosphotransferase | ATP + Streptomycin <-> ADP + Streptomycin 6-phosphate | cytosol | 2.7.1.72 | 913848_._7_._peg_._1168 or 913848_._7_._peg_._2055 | -
rxn00216_c: ATP:D-glucose 6-phosphotransferase | ATP + D-Glucose <-> ADP + H+ + D-glucose-6-phosphate | cytosol | 2.7.1.1, 2.7.1.2 | 913848_._7_._peg_._1743 | -

Genes: 913848_._7_._peg_._2615, 913848_._7_._peg_._2811, 913848_._7_._peg_._2614, 913848_._7_._peg_._2810, 913848_._7_._peg_._2616, 913848_._7_._peg_._2812, 913848_._7_._peg_._1304, 913848_._7_._peg_._1168, 913848_._7_._peg_._2055, 913848_._7_._peg_._1743, 913848_._7_._peg_._2613, 913848_._7_._peg_._2809